Cardiolipin Biosynthesis CL(22:5(7Z,10Z,13Z,16Z,19Z)/22:5(4Z,7Z,10Z,13Z,16Z)/14:0/22:5(7Z,10Z,13Z,16Z,19Z)) (SMP0340930)

Organism: Mus musculus
Category: Metabolite Pathway / Metabolic

Description
Cardiolipin (CL) is an important component of the inner mitochondrial membrane where it constitutes about 20% of the total lipid composition. It is essential for the optimal function of numerous enzymes that are involved in mitochondrial energy metabolism (Wikipedia). Cardiolipin biosynthesis occurs mainly in the mitochondria, but there also exists an alternative synthesis route for CDP-diacylglycerol that takes place in the endoplasmic reticulum. This second route may supplement this pathway. All membrane-localized enzymes are coloured dark green in the image. First, dihydroxyacetone phosphate (or glycerone phosphate) from glycolysis is used by the cytosolic enzyme glycerol-3-phosphate dehydrogenase [NAD(+)] to synthesize sn-glycerol 3-phosphate. Second, the mitochondrial outer membrane enzyme glycerol-3-phosphate acyltransferase esterifies an acyl-group to the sn-1 position of sn-glycerol 3-phosphate to form 1-acyl-sn-glycerol 3-phosphate (lysophosphatidic acid or LPA). Third, the enzyme 1-acyl-sn-glycerol-3-phosphate acyltransferase converts LPA into phosphatidic acid (PA or 1,2-diacyl-sn-glycerol 3-phosphate) by esterifying an acyl-group to the sn-2 position of the glycerol backbone. PA is then transferred to the inner mitochondrial membrane to continue cardiolipin synthesis. Fourth, magnesium-dependent phosphatidate cytidylyltransferase catalyzes the conversion of PA into CDP-diacylglycerol. Fifth, CDP-diacylglycerol--glycerol-3-phosphate 3-phosphatidyltransferase synthesizes phosphatidylglycerophosphate (PGP). Sixth, phosphatidylglycerophosphatase and protein-tyrosine phosphatase dephosphorylates PGP to form phosphatidylglycerol (PG). Last, cardiolipin synthase catalyzes the synthesis of cardiolipin by transferring a phosphatidyl group from a second CDP-diacylglycerol to PG. It requires a divalent metal cation cofactor.

References
PMID 3027100, PMID 3755721, PMID 3015943, PMID 1721057, PMID 16682971, PMID 16141072